Pathway: Biosynthesis of amino acids - Gordonia sp. YC-JH1
KEGG pathway goc01230
Organism: Gordonia sp. YC-JH1 (Prokaryotes > Bacteria > Actinomycetota > Gordonia)
Projected from a reference pathway through KEGG orthologs, so not all of it need apply to this organism.
Class: Pathway map

Valine/isoleucine biosynthesis, pyruvate => valine / 2-oxobutanoate => isoleucine (module M00019, complete in this genome):
1) Pyruvate => (S)-2-Acetolactate. (S)-2-Acetolactate + CO2 <=> 2 Pyruvate (R00226, EC 2.2.1.6). Catalysed by acetolactate synthase I/II/III large subunit: CXX93_08835; acetolactate synthase I/III small subunit: CXX93_08840.
2) (S)-2-Acetolactate <=> 3-Hydroxy-3-methyl-2-oxobutanoic acid (R05071, EC 1.1.1.86). Catalysed by ketol-acid reductoisomerase: CXX93_08845.
3) 3-Hydroxy-3-methyl-2-oxobutanoic acid => (R)-2,3-Dihydroxy-3-methylbutanoate. (R)-2,3-Dihydroxy-3-methylbutanoate + NADP+ <=> 3-Hydroxy-3-methyl-2-oxobutanoic acid + NADPH + H+ (R04440, EC 1.1.1.86). Catalysed by ketol-acid reductoisomerase: CXX93_08845.
  Alternative to steps 2-3: (S)-2-Acetolactate => (R)-2,3-Dihydroxy-3-methylbutanoate. (R)-2,3-Dihydroxy-3-methylbutanoate + NADP+ <=> (S)-2-Acetolactate + NADPH + H+ (R04439, EC 1.1.1.86). Catalysed by ketol-acid reductoisomerase: CXX93_08845.
4) (R)-2,3-Dihydroxy-3-methylbutanoate => 3-Methyl-2-oxobutanoic acid. (R)-2,3-Dihydroxy-3-methylbutanoate <=> 3-Methyl-2-oxobutanoic acid + H2O (R04441, EC 4.2.1.9). Catalysed by dihydroxy-acid dehydratase: CXX93_08820.
5) 3-Methyl-2-oxobutanoic acid <=> L-Valine. L-Valine + 2-Oxoglutarate <=> 3-Methyl-2-oxobutanoic acid + L-Glutamate (R01214, EC 2.6.1.42). Catalysed by branched-chain amino acid aminotransferase: CXX93_10595.
6) New starting compound: 2-Oxobutanoate => (S)-2-Aceto-2-hydroxybutanoate. Pyruvate + 2-Oxobutanoate <=> (S)-2-Aceto-2-hydroxybutanoate + CO2 (R08648, EC 2.2.1.6). Catalysed by acetolactate synthase I/II/III large subunit: CXX93_08835; acetolactate synthase I/III small subunit: CXX93_08840.
7) (S)-2-Aceto-2-hydroxybutanoate <=> (R)-3-Hydroxy-3-methyl-2-oxopentanoate (R05069, EC 1.1.1.86). Catalysed by ketol-acid reductoisomerase: CXX93_08845.
8) (R)-3-Hydroxy-3-methyl-2-oxopentanoate => (R)-2,3-Dihydroxy-3-methylpentanoate. (R)-2,3-Dihydroxy-3-methylpentanoate + NADP+ <=> (R)-3-Hydroxy-3-methyl-2-oxopentanoate + NADPH + H+ (R05068, EC 1.1.1.86). Catalysed by ketol-acid reductoisomerase: CXX93_08845.
9) (R)-2,3-Dihydroxy-3-methylpentanoate => (S)-3-Methyl-2-oxopentanoic acid. (R)-2,3-Dihydroxy-3-methylpentanoate <=> (S)-3-Methyl-2-oxopentanoic acid + H2O (R05070, EC 4.2.1.9). Catalysed by dihydroxy-acid dehydratase: CXX93_08820.
10) (S)-3-Methyl-2-oxopentanoic acid <=> L-Isoleucine. L-Isoleucine + 2-Oxoglutarate <=> (S)-3-Methyl-2-oxopentanoic acid + L-Glutamate (R02199, EC 2.6.1.42). Catalysed by branched-chain amino acid aminotransferase: CXX93_10595.

Lysine biosynthesis, succinyl-DAP pathway, aspartate => lysine (module M00016, complete in this genome):
1) L-Aspartate => 4-Phospho-L-aspartate. ATP + L-Aspartate <=> ADP + 4-Phospho-L-aspartate (R00480, EC 2.7.2.4). Catalysed by aspartate kinase: CXX93_04355.
2) 4-Phospho-L-aspartate => L-Aspartate 4-semialdehyde. L-Aspartate 4-semialdehyde + Orthophosphate + NADP+ <=> 4-Phospho-L-aspartate + NADPH + H+ (R02291, EC 1.2.1.11). Catalysed by aspartate-semialdehyde dehydrogenase: CXX93_04360.
3) L-Aspartate 4-semialdehyde => (2S,4S)-4-Hydroxy-2,3,4,5-tetrahydrodipicolinate. L-Aspartate 4-semialdehyde + Pyruvate <=> (2S,4S)-4-Hydroxy-2,3,4,5-tetrahydrodipicolinate + H2O (R10147, EC 4.3.3.7). Catalysed by 4-hydroxy-tetrahydrodipicolinate synthase: dapA (CXX93_13945), dapA (CXX93_17140).
4) (2S,4S)-4-Hydroxy-2,3,4,5-tetrahydrodipicolinate => 2,3,4,5-Tetrahydrodipicolinate. 2,3,4,5-Tetrahydrodipicolinate + NAD+ + H2O <=> (2S,4S)-4-Hydroxy-2,3,4,5-tetrahydrodipicolinate + NADH + H+ (R04198, EC 1.17.1.8). Catalysed by 4-hydroxy-tetrahydrodipicolinate reductase: CXX93_14025. Alternatively: 2,3,4,5-Tetrahydrodipicolinate + NADP+ + H2O <=> (2S,4S)-4-Hydroxy-2,3,4,5-tetrahydrodipicolinate + NADPH + H+ (R04199, EC 1.17.1.8). Catalysed by 4-hydroxy-tetrahydrodipicolinate reductase: CXX93_14025.
5) 2,3,4,5-Tetrahydrodipicolinate => N-Succinyl-2-L-amino-6-oxoheptanedioate. Succinyl-CoA + 2,3,4,5-Tetrahydrodipicolinate + H2O <=> CoA + N-Succinyl-2-L-amino-6-oxoheptanedioate (R04365, EC 2.3.1.117). Catalysed by 2,3,4,5-tetrahydropyridine-2,6-dicarboxylate N-succinyltransferase: dapD (CXX93_08440).
6) N-Succinyl-2-L-amino-6-oxoheptanedioate => N-Succinyl-LL-2,6-diaminoheptanedioate. N-Succinyl-LL-2,6-diaminoheptanedioate + 2-Oxoglutarate <=> N-Succinyl-2-L-amino-6-oxoheptanedioate + L-Glutamate (R04475, EC 2.6.1.17). Catalysed by acetylornithine/N-succinyldiaminopimelate aminotransferase: CXX93_11510; N-succinyldiaminopimelate aminotransferase: CXX93_18305.
7) N-Succinyl-LL-2,6-diaminoheptanedioate => LL-2,6-Diaminoheptanedioate. N-Succinyl-LL-2,6-diaminoheptanedioate + H2O <=> Succinate + LL-2,6-Diaminoheptanedioate (R02734, EC 3.5.1.18). Catalysed by succinyl-diaminopimelate desuccinylase: CXX93_05600, CXX93_08445.
8) LL-2,6-Diaminoheptanedioate <=> meso-2,6-Diaminoheptanedioate (R02735, EC 5.1.1.7). Catalysed by diaminopimelate epimerase: CXX93_13830.
9) meso-2,6-Diaminoheptanedioate => L-Lysine. meso-2,6-Diaminoheptanedioate <=> L-Lysine + CO2 (R00451, EC 4.1.1.20). Catalysed by diaminopimelate decarboxylase: lysA (CXX93_15485).

Histidine biosynthesis, PRPP => histidine (module M00026, complete in this genome):
1) 5-Phospho-alpha-D-ribose 1-diphosphate => 1-(5-Phospho-D-ribosyl)-ATP. 1-(5-Phospho-D-ribosyl)-ATP + Diphosphate <=> ATP + 5-Phospho-alpha-D-ribose 1-diphosphate (R01071, EC 2.4.2.17). Catalysed by ATP phosphoribosyltransferase: CXX93_12545.
2) 1-(5-Phospho-D-ribosyl)-ATP => Phosphoribosyl-AMP. 1-(5-Phospho-D-ribosyl)-ATP + H2O <=> Phosphoribosyl-AMP + Diphosphate (R04035, EC 3.6.1.31). Catalysed by phosphoribosyl-ATP pyrophosphohydrolase: CXX93_12550.
3) Phosphoribosyl-AMP => 5-(5-Phospho-D-ribosylaminoformimino)-1-(5-phosphoribosyl)-imidazole-4-carboxamide. Phosphoribosyl-AMP + H2O <=> 5-(5-Phospho-D-ribosylaminoformimino)-1-(5-phosphoribosyl)-imidazole-4-carboxamide (R04037, EC 3.5.4.19). Catalysed by phosphoribosyl-AMP cyclohydrolase: CXX93_11135.
4) 5-(5-Phospho-D-ribosylaminoformimino)-1-(5-phosphoribosyl)-imidazole-4-carboxamide <=> N-(5'-Phospho-D-1'-ribulosylformimino)-5-amino-1-(5''-phospho-D-ribosyl)-4-imidazolecarboxamide (R04640, EC 5.3.1.16). Catalysed by phosphoribosyl isomerase A: CXX93_11120.
5) N-(5'-Phospho-D-1'-ribulosylformimino)-5-amino-1-(5''-phospho-D-ribosyl)-4-imidazolecarboxamide => D-erythro-1-(Imidazol-4-yl)glycerol 3-phosphate. N-(5'-Phospho-D-1'-ribulosylformimino)-5-amino-1-(5''-phospho-D-ribosyl)-4-imidazolecarboxamide + L-Glutamine <=> D-erythro-1-(Imidazol-4-yl)glycerol 3-phosphate + 1-(5'-Phosphoribosyl)-5-amino-4-imidazolecarboxamide + L-Glutamate (R04558, EC 4.3.2.10). Catalysed by imidazole glycerol-phosphate synthase subunit HisF: CXX93_11130; imidazole glycerol-phosphate synthase subunit HisH: CXX93_11110.
6) D-erythro-1-(Imidazol-4-yl)glycerol 3-phosphate => 3-(Imidazol-4-yl)-2-oxopropyl phosphate. D-erythro-1-(Imidazol-4-yl)glycerol 3-phosphate <=> 3-(Imidazol-4-yl)-2-oxopropyl phosphate + H2O (R03457, EC 4.2.1.19). Catalysed by imidazoleglycerol-phosphate dehydratase: CXX93_11105.
7) 3-(Imidazol-4-yl)-2-oxopropyl phosphate => L-Histidinol phosphate. L-Histidinol phosphate + 2-Oxoglutarate <=> 3-(Imidazol-4-yl)-2-oxopropyl phosphate + L-Glutamate (R03243, EC 2.6.1.9). Catalysed by histidinol-phosphate aminotransferase: hisC (CXX93_01380), CXX93_10405, CXX93_11100.
8) L-Histidinol phosphate => L-Histidinol. L-Histidinol phosphate + H2O <=> L-Histidinol + Orthophosphate (R03013, EC 3.1.3.15). Catalysed by histidinol-phosphatase: hisN (CXX93_07875).
9) L-Histidinol => L-Histidinal. L-Histidinol + NAD+ <=> L-Histidinal + NADH + H+ (R03012, EC 1.1.1.23). Catalysed by histidinol dehydrogenase: hisD (CXX93_11095).
10) L-Histidinal => L-Histidine. L-Histidinal + H2O + NAD+ <=> L-Histidine + NADH + H+ (R01163, EC 1.1.1.23). Catalysed by histidinol dehydrogenase: hisD.

Shikimate pathway, phosphoenolpyruvate + erythrose-4P => chorismate (module M00022, complete in this genome):
1) Phosphoenolpyruvate + D-Erythrose 4-phosphate => 2-Dehydro-3-deoxy-D-arabino-heptonate 7-phosphate. Phosphoenolpyruvate + D-Erythrose 4-phosphate + H2O <=> 2-Dehydro-3-deoxy-D-arabino-heptonate 7-phosphate + Orthophosphate (R01826, EC 2.5.1.54). Catalysed by 3-deoxy-7-phosphoheptulonate synthase: CXX93_10765, CXX93_16670.
2) 2-Dehydro-3-deoxy-D-arabino-heptonate 7-phosphate => 3-Dehydroquinate. 2-Dehydro-3-deoxy-D-arabino-heptonate 7-phosphate <=> 3-Dehydroquinate + Orthophosphate (R03083, EC 4.2.3.4). Catalysed by 3-dehydroquinate synthase: CXX93_13115.
3) 3-Dehydroquinate => 3-Dehydroshikimate. 3-Dehydroquinate <=> 3-Dehydroshikimate + H2O (R03084, EC 4.2.1.10). Catalysed by 3-dehydroquinate dehydratase II: CXX93_02040.
4) 3-Dehydroshikimate => Shikimate. Shikimate + NADP+ <=> 3-Dehydroshikimate + NADPH + H+ (R02413, EC 1.1.1.25). Catalysed by shikimate dehydrogenase: CXX93_15505.
5) Shikimate => Shikimate 3-phosphate. ATP + Shikimate <=> ADP + Shikimate 3-phosphate (R02412, EC 2.7.1.71). Catalysed by shikimate kinase: CXX93_13120.
6) Shikimate 3-phosphate => 5-O-(1-Carboxyvinyl)-3-phosphoshikimate. Phosphoenolpyruvate + Shikimate 3-phosphate <=> Orthophosphate + 5-O-(1-Carboxyvinyl)-3-phosphoshikimate (R03460, EC 2.5.1.19). Catalysed by 3-phosphoshikimate 1-carboxyvinyltransferase: aroA (CXX93_07550).
7) 5-O-(1-Carboxyvinyl)-3-phosphoshikimate => Chorismate. 5-O-(1-Carboxyvinyl)-3-phosphoshikimate <=> Chorismate + Orthophosphate (R01714, EC 4.2.3.5). Catalysed by chorismate synthase: CXX93_13125.

Glycolysis, core module involving three-carbon compounds (module M00002, complete in this genome):
1) Glycerone phosphate <=> D-Glyceraldehyde 3-phosphate. D-Glyceraldehyde 3-phosphate <=> Glycerone phosphate (R01015, EC 5.3.1.1). Catalysed by triosephosphate isomerase (TIM): CXX93_12945.
2) D-Glyceraldehyde 3-phosphate <=> 3-Phospho-D-glyceroyl phosphate. D-Glyceraldehyde 3-phosphate + Orthophosphate + NAD+ <=> 3-Phospho-D-glyceroyl phosphate + NADH + H+ (R01061, EC 1.2.1.12). Catalysed by glyceraldehyde 3-phosphate dehydrogenase (phosphorylating): gap (CXX93_12955).
3) 3-Phospho-D-glyceroyl phosphate <=> 3-Phospho-D-glycerate. ATP + 3-Phospho-D-glycerate <=> ADP + 3-Phospho-D-glyceroyl phosphate (R01512, EC 2.7.2.3). Catalysed by phosphoglycerate kinase: pgk (CXX93_12950).
4) 3-Phospho-D-glycerate <=> 2-Phospho-D-glycerate. 2-Phospho-D-glycerate <=> 3-Phospho-D-glycerate (R01518, EC 5.4.2.11). Catalysed by 2,3-bisphosphoglycerate-dependent phosphoglycerate mutase: gpmA (CXX93_00225).
5) 2-Phospho-D-glycerate <=> Phosphoenolpyruvate. 2-Phospho-D-glycerate <=> Phosphoenolpyruvate + H2O (R00658, EC 4.2.1.11). Catalysed by enolase 1/2/3: CXX93_17090.
6) Phosphoenolpyruvate => Pyruvate. ATP + Pyruvate <=> ADP + Phosphoenolpyruvate (R00200, EC 2.7.1.40). Catalysed by pyruvate kinase: pyk (CXX93_11175).

Threonine biosynthesis, aspartate => homoserine => threonine (module M00018, complete in this genome):
1) L-Aspartate => 4-Phospho-L-aspartate. Reaction R00480 (CXX93_04355), as in step 1 of module M00016.
2) 4-Phospho-L-aspartate => L-Aspartate 4-semialdehyde. Reaction R02291 (CXX93_04360), as in step 2 of module M00016.
3) L-Aspartate 4-semialdehyde => L-Homoserine. L-Homoserine + NAD+ <=> L-Aspartate 4-semialdehyde + NADH + H+ (R01773, EC 1.1.1.3). Catalysed by homoserine dehydrogenase: CXX93_15480. Alternatively: L-Homoserine + NADP+ <=> L-Aspartate 4-semialdehyde + NADPH + H+ (R01775, EC 1.1.1.3). Catalysed by homoserine dehydrogenase: CXX93_15480.
4) L-Homoserine => O-Phospho-L-homoserine. ATP + L-Homoserine <=> ADP + O-Phospho-L-homoserine (R01771, EC 2.7.1.39). Catalysed by homoserine kinase: CXX93_15470.
5) O-Phospho-L-homoserine => L-Threonine. O-Phospho-L-homoserine + H2O <=> L-Threonine + Orthophosphate (R01466, EC 4.2.3.1). Catalysed by threonine synthase: CXX93_15475.

Ornithine biosynthesis, glutamate => ornithine (module M00028, complete in this genome):
1) L-Glutamate => N-Acetyl-L-glutamate. Acetyl-CoA + L-Glutamate <=> CoA + N-Acetyl-L-glutamate (R00259, EC 2.3.1.1). Catalysed by amino-acid N-acetyltransferase: CXX93_13915; glutamate N-acetyltransferase / amino-acid N-acetyltransferase: CXX93_11500; N-acetylglutamate synthase: CXX93_05090.
2) N-Acetyl-L-glutamate => N-Acetyl-L-glutamate 5-phosphate. ATP + N-Acetyl-L-glutamate <=> ADP + N-Acetyl-L-glutamate 5-phosphate (R02649, EC 2.7.2.8). Catalysed by acetylglutamate kinase: argB (CXX93_11505).
3) N-Acetyl-L-glutamate 5-phosphate => N-Acetyl-L-glutamate 5-semialdehyde. N-Acetyl-L-glutamate 5-semialdehyde + Orthophosphate + NADP+ <=> N-Acetyl-L-glutamate 5-phosphate + NADPH + H+ (R03443, EC 1.2.1.38). Catalysed by N-acetyl-gamma-glutamyl-phosphate reductase: CXX93_11495.
4) N-Acetyl-L-glutamate 5-semialdehyde => N-Acetylornithine. N-Acetylornithine + 2-Oxoglutarate <=> N-Acetyl-L-glutamate 5-semialdehyde + L-Glutamate (R02283, EC 2.6.1.11). Catalysed by acetylornithine/N-succinyldiaminopimelate aminotransferase: CXX93_11510.
5) N-Acetylornithine => L-Ornithine. N-Acetylornithine + L-Glutamate <=> L-Ornithine + N-Acetyl-L-glutamate (R02282, EC 2.3.1.35). Catalysed by glutamate N-acetyltransferase / amino-acid N-acetyltransferase: CXX93_11500.

Pentose phosphate pathway, non-oxidative phase, fructose-6P => ribose-5P (module M00007, complete in this genome):
1) D-Fructose 6-phosphate + D-Glyceraldehyde 3-phosphate <=> D-Erythrose 4-phosphate + D-Xylulose 5-phosphate (R01067, EC 2.2.1.1). Catalysed by transketolase: CXX93_12890.
2) D-Erythrose 4-phosphate + D-Fructose 6-phosphate <=> Sedoheptulose 7-phosphate + D-Glyceraldehyde 3-phosphate. Sedoheptulose 7-phosphate + D-Glyceraldehyde 3-phosphate <=> D-Erythrose 4-phosphate + D-Fructose 6-phosphate (R08575, EC 2.2.1.2). Catalysed by transaldolase: tal (CXX93_12895).
3) Sedoheptulose 7-phosphate + D-Glyceraldehyde 3-phosphate <=> D-Ribose 5-phosphate + D-Xylulose 5-phosphate (R01641, EC 2.2.1.1). Catalysed by transketolase: CXX93_12890.
4) D-Xylulose 5-phosphate <=> D-Ribulose 5-phosphate. D-Ribulose 5-phosphate <=> D-Xylulose 5-phosphate (R01529, EC 5.1.3.1). Catalysed by ribulose-phosphate 3-epimerase: rpe (CXX93_13010).
5) D-Ribulose 5-phosphate <=> D-Ribose 5-phosphate. D-Ribose 5-phosphate <=> D-Ribulose 5-phosphate (R01056, EC 5.3.1.6). Catalysed by ribose 5-phosphate isomerase B: CXX93_14660.

Serine biosynthesis, glycerate-3P => serine (module M00020, complete in this genome):
1) 3-Phospho-D-glycerate <=> 3-Phosphonooxypyruvate. 3-Phospho-D-glycerate + NAD+ <=> 3-Phosphonooxypyruvate + NADH + H+ (R01513, EC 1.1.1.95). Catalysed by D-3-phosphoglycerate dehydrogenase / 2-oxoglutarate reductase: CXX93_08865.
2) 3-Phosphonooxypyruvate <=> O-Phospho-L-serine. O-Phospho-L-serine + 2-Oxoglutarate <=> 3-Phosphonooxypyruvate + L-Glutamate (R04173, EC 2.6.1.52). Catalysed by phosphoserine aminotransferase: CXX93_18205.
3) O-Phospho-L-serine => L-Serine. O-Phospho-L-serine + H2O <=> L-Serine + Orthophosphate (R00582, EC 3.1.3.3). Catalysed by phosphoserine phosphatase: serB (CXX93_08595).

Citrate cycle, first carbon oxidation, oxaloacetate => 2-oxoglutarate (module M00010, complete in this genome):
1) Oxaloacetate + Acetyl-CoA => Citrate. Citrate + CoA <=> Acetyl-CoA + H2O + Oxaloacetate (R00351, EC 2.3.3.1, 2.3.3.5). Catalysed by citrate synthase: CXX93_16210, CXX93_16215, CXX93_18155; 2-methylcitrate synthase: CXX93_15855.
2) Citrate => Isocitrate. Citrate <=> cis-Aconitate + H2O (R01325, EC 4.2.1.3). Catalysed by aconitate hydratase A / 2-methylisocitrate dehydratase: acnA (CXX93_12735). Then: Isocitrate <=> cis-Aconitate + H2O (R01900, EC 4.2.1.3). Catalysed by aconitate hydratase A / 2-methylisocitrate dehydratase: acnA. Alternatively: Citrate <=> Isocitrate (R01324, EC 4.2.1.3). Catalysed by aconitate hydratase A / 2-methylisocitrate dehydratase: acnA.
3) Isocitrate => 2-Oxoglutarate. Isocitrate + NADP+ <=> Oxalosuccinate + NADPH + H+ (R01899, EC 1.1.1.42). Catalysed by isocitrate dehydrogenase: CXX93_14875, CXX93_16160. Then: Oxalosuccinate <=> 2-Oxoglutarate + CO2 (R00268, EC 1.1.1.42). Catalysed by isocitrate dehydrogenase: CXX93_14875, CXX93_16160. Alternatively: Isocitrate + NADP+ <=> 2-Oxoglutarate + CO2 + NADPH + H+ (R00267, EC 1.1.1.42). Catalysed by isocitrate dehydrogenase: CXX93_14875, CXX93_16160.

Proline biosynthesis, glutamate => proline (module M00015, complete in this genome):
1) L-Glutamate => L-Glutamyl 5-phosphate. ATP + L-Glutamate <=> ADP + L-Glutamyl 5-phosphate (R00239, EC 2.7.2.11). Catalysed by glutamate 5-kinase: CXX93_14530.
2) L-Glutamyl 5-phosphate => L-Glutamate 5-semialdehyde. L-Glutamate 5-semialdehyde + Orthophosphate + NADP+ <=> L-Glutamyl 5-phosphate + NADPH + H+ (R03313, EC 1.2.1.41). Catalysed by glutamate-5-semialdehyde dehydrogenase: CXX93_09050.
3) L-Glutamate 5-semialdehyde => (S)-1-Pyrroline-5-carboxylate. L-Glutamate 5-semialdehyde <=> (S)-1-Pyrroline-5-carboxylate + H2O (R03314). Non-enzymatic.
4) (S)-1-Pyrroline-5-carboxylate => L-Proline. L-Proline + NADP+ <=> (S)-1-Pyrroline-5-carboxylate + NADPH + H+ (R01251, EC 1.5.1.2). Catalysed by pyrroline-5-carboxylate reductase: proC (CXX93_00180).

Arginine biosynthesis, ornithine => arginine (module M00844, complete in this genome):
1) Carbamoyl phosphate + L-Ornithine => L-Citrulline. Carbamoyl phosphate + L-Ornithine <=> Orthophosphate + L-Citrulline (R01398, EC 2.1.3.3). Catalysed by ornithine carbamoyltransferase: argF (CXX93_11515).
2) L-Citrulline + L-Aspartate => N-(L-Arginino)succinate. ATP + L-Citrulline + L-Aspartate <=> AMP + Diphosphate + N-(L-Arginino)succinate (R01954, EC 6.3.4.5). Catalysed by argininosuccinate synthase: CXX93_03230.
3) N-(L-Arginino)succinate => L-Arginine + Fumarate. N-(L-Arginino)succinate <=> Fumarate + L-Arginine (R01086, EC 4.3.2.1). Catalysed by argininosuccinate lyase: argH (CXX93_11525).

Cysteine biosynthesis, serine => cysteine (module M00021, complete in this genome):
1) L-Serine => O-Acetyl-L-serine. L-Serine + Acetyl-CoA <=> O-Acetyl-L-serine + CoA (R00586, EC 2.3.1.30). Catalysed by serine O-acetyltransferase: cysE (CXX93_16380).
2) O-Acetyl-L-serine + Hydrogen sulfide => L-Cysteine. O-Acetyl-L-serine + Hydrogen sulfide <=> L-Cysteine + Acetate (R00897, EC 2.5.1.47). Catalysed by cysteine synthase: CXX93_00060, CXX93_19030.

Methionine biosynthesis, aspartate => homoserine => methionine (module M00017, partly present):
1) L-Aspartate => 4-Phospho-L-aspartate. Reaction R00480 (CXX93_04355), as in step 1 of module M00016.
2) 4-Phospho-L-aspartate => L-Aspartate 4-semialdehyde. Reaction R02291 (CXX93_04360), as in step 2 of module M00016.
3) L-Aspartate 4-semialdehyde => L-Homoserine. Reaction R01773 (CXX93_15480), as in step 3 of module M00018. Alternatively: Reaction R01775 (CXX93_15480), as in step 3 of module M00018.
4) L-Homoserine => O-Succinyl-L-homoserine. Succinyl-CoA + L-Homoserine <=> CoA + O-Succinyl-L-homoserine (R01777, EC 2.3.1.46). Catalysed by homoserine O-acetyltransferase/O-succinyltransferase: CXX93_16170; homoserine O-succinyltransferase/O-acetyltransferase: CXX93_12250.
5) O-Succinyl-L-homoserine => L-Cystathionine. O-Succinyl-L-homoserine + L-Cysteine <=> L-Cystathionine + Succinate (R03260, EC 2.5.1.48). Catalysed by cystathionine gamma-synthase: CXX93_16725.
6) From the product of step 3: L-Homoserine => O-Phospho-L-homoserine. Reaction R01771 (CXX93_15470), as in step 4 of module M00018.
7) O-Phospho-L-homoserine => L-Cystathionine. Reaction R13363. No gene is listed for this step.
8) L-Cystathionine => L-Homocysteine. Reaction R01286. No gene is listed for this step.
9) L-Homocysteine => L-Methionine. 5-Methyltetrahydrofolate + L-Homocysteine <=> Tetrahydrofolate + L-Methionine (R00946, EC 2.1.1.13). Catalysed by 5-methyltetrahydrofolate--homocysteine methyltransferase: metH (CXX93_12565). Alternatively: 5-Methyltetrahydropteroyltri-L-glutamate + L-Homocysteine <=> Tetrahydropteroyltri-L-glutamate + L-Methionine (R04405, EC 2.1.1.14). Catalysed by 5-methyltetrahydropteroyltriglutamate--homocysteine methyltransferase: CXX93_00615, CXX93_15835.

Tryptophan biosynthesis, chorismate => tryptophan (module M00023, partly present):
1) Chorismate => Anthranilate. Chorismate + Ammonia <=> Anthranilate + Pyruvate + H2O (R00985, EC 4.1.3.27). Catalysed by anthranilate synthase component I: CXX93_11145. Alternatively: Chorismate + L-Glutamine <=> Anthranilate + Pyruvate + L-Glutamate (R00986, EC 4.1.3.27). Catalysed by anthranilate synthase component I: CXX93_11145.
2) Anthranilate => N-(5-Phospho-D-ribosyl)anthranilate. N-(5-Phospho-D-ribosyl)anthranilate + Diphosphate <=> Anthranilate + 5-Phospho-alpha-D-ribose 1-diphosphate (R01073, EC 2.4.2.18). Catalysed by anthranilate phosphoribosyltransferase: trpD (CXX93_10675).
3) N-(5-Phospho-D-ribosyl)anthranilate <=> 1-(2-Carboxyphenylamino)-1-deoxy-D-ribulose 5-phosphate (R03509, EC 5.3.1.24). Catalysed by phosphoribosylanthranilate isomerase: CXX93_16930; phosphoribosyl isomerase A: CXX93_11120.
4) 1-(2-Carboxyphenylamino)-1-deoxy-D-ribulose 5-phosphate => Indoleglycerol phosphate. 1-(2-Carboxyphenylamino)-1-deoxy-D-ribulose 5-phosphate <=> Indoleglycerol phosphate + CO2 + H2O (R03508, EC 4.1.1.48). Catalysed by indole-3-glycerol phosphate synthase: CXX93_11155.
5) Indoleglycerol phosphate => L-Tryptophan. L-Serine + Indoleglycerol phosphate <=> L-Tryptophan + D-Glyceraldehyde 3-phosphate + H2O (R02722, EC 4.2.1.20). Catalysed by tryptophan synthase alpha chain: CXX93_11165; tryptophan synthase beta chain: trpB (CXX93_11160); tryptophan synthase beta chain: CXX93_03220.

Phenylalanine biosynthesis, chorismate => phenylpyruvate => phenylalanine (module M00024, partly present):
1) Chorismate <=> Prephenate (R01715, EC 5.4.99.5). Catalysed by chorismate mutase: CXX93_18005.
2) Prephenate => Phenylpyruvate. Prephenate <=> Phenylpyruvate + H2O + CO2 (R01373, EC 4.2.1.51). Catalysed by prephenate dehydratase: CXX93_02235.
3) Phenylpyruvate => L-Phenylalanine. L-Phenylalanine + 2-Oxoglutarate <=> Phenylpyruvate + L-Glutamate (R00694, EC 2.6.1.9). Catalysed by histidinol-phosphate aminotransferase: hisC, CXX93_10405, CXX93_11100.

Tyrosine biosynthesis, chorismate => HPP => tyrosine (module M00025, partly present):
1) Chorismate => Prephenate. Reaction R01715 (CXX93_18005), as in step 1 of module M00024.
2) Prephenate => 3-(4-Hydroxyphenyl)pyruvate. Prephenate + NAD+ <=> 3-(4-Hydroxyphenyl)pyruvate + CO2 + NADH + H+ (R01728, EC 1.3.1.12). Catalysed by prephenate dehydrogenase: CXX93_01300.
3) 3-(4-Hydroxyphenyl)pyruvate => L-Tyrosine. L-Tyrosine + 2-Oxoglutarate <=> 3-(4-Hydroxyphenyl)pyruvate + L-Glutamate (R00734, EC 2.6.1.9). Catalysed by histidinol-phosphate aminotransferase: hisC, CXX93_10405, CXX93_11100.

Isoleucine biosynthesis, pyruvate => 2-oxobutanoate (module M00535, partly present):
1) Pyruvate => (R)-2-Methylmalate. Reaction R07399. No gene is listed for this step.
2) (R)-2-Methylmalate => 2-Methylmaleate. (R)-2-Methylmalate <=> 2-Methylmaleate + H2O (R03896, EC 4.2.1.35). Catalysed by 3-isopropylmalate/(R)-2-methylmalate dehydratase large subunit: leuC (CXX93_08945); 3-isopropylmalate/(R)-2-methylmalate dehydratase small subunit: leuD (CXX93_08950).
3) 2-Methylmaleate => D-erythro-3-Methylmalate. 2-Methylmaleate + H2O <=> D-erythro-3-Methylmalate (R03898, EC 4.2.1.35). Catalysed by 3-isopropylmalate/(R)-2-methylmalate dehydratase large subunit: leuC; 3-isopropylmalate/(R)-2-methylmalate dehydratase small subunit: leuD.
4) D-erythro-3-Methylmalate => 2-Oxobutanoate. 2-Oxobutanoate + CO2 + NADH + H+ <=> D-erythro-3-Methylmalate + NAD+ (R00994, EC 1.1.1.85). Catalysed by 3-isopropylmalate dehydrogenase: CXX93_08870, CXX93_11215.

Formaldehyde assimilation, ribulose monophosphate pathway (module M00345, partly present):
1) D-Ribulose 5-phosphate + Formaldehyde <=> D-arabino-Hex-3-ulose 6-phosphate. Reaction R05338. No gene is listed for this step.
2) D-arabino-Hex-3-ulose 6-phosphate <=> D-Fructose 6-phosphate. Reaction R05339. No gene is listed for this step.
3) D-Fructose 6-phosphate <=> D-Fructose 1,6-bisphosphate. ATP + D-Fructose 6-phosphate <=> ADP + D-Fructose 1,6-bisphosphate (R00756, EC 2.7.1.11). Catalysed by ATP-dependent phosphofructokinase / diphosphate-dependent phosphofructokinase: CXX93_08795.
4) D-Fructose 1,6-bisphosphate <=> D-Glyceraldehyde 3-phosphate. D-Fructose 1,6-bisphosphate <=> Glycerone phosphate + D-Glyceraldehyde 3-phosphate (R01068, EC 4.1.2.13). Catalysed by fructose-bisphosphate aldolase, class II: CXX93_05630.

Further reactions:
  L-Threonine => 2-Oxobutanoate. L-Threonine <=> 2-Oxobutanoate + Ammonia (R00996, EC 4.3.1.19). Catalysed by threonine dehydratase: CXX93_10970.
  L-Methionine => S-Adenosyl-L-methionine. Orthophosphate + Diphosphate + S-Adenosyl-L-methionine <=> ATP + L-Methionine + H2O (R00177, EC 2.5.1.6). Catalysed by S-adenosylmethionine synthetase: CXX93_13030.
  S-Adenosyl-L-homocysteine => S-Ribosyl-L-homocysteine. S-Adenosyl-L-homocysteine + H2O <=> S-Ribosyl-L-homocysteine + Adenine (R00194, EC 3.2.2.9). Catalysed by adenosylhomocysteine nucleosidase: CXX93_08120.
  L-Arogenate => L-Phenylalanine. L-Arogenate <=> L-Phenylalanine + H2O + CO2 (R00691, EC 4.2.1.51). Catalysed by prephenate dehydratase: CXX93_02235.
  L-Serine + L-Homocysteine => L-Cystathionine. L-Serine + L-Homocysteine <=> L-Cystathionine + H2O (R01290, EC 4.2.1.22). Catalysed by cystathionine beta-synthase: CXX93_16730.
  D-Ribose 5-phosphate => 5-Phospho-alpha-D-ribose 1-diphosphate. ATP + D-Ribose 5-phosphate <=> AMP + 5-Phospho-alpha-D-ribose 1-diphosphate (R01049, EC 2.7.6.1). Catalysed by ribose-phosphate pyrophosphokinase: CXX93_17295.
  L-Aspartate 4-semialdehyde => L-2,4-Diaminobutanoate. L-Glutamate + L-Aspartate 4-semialdehyde <=> 2-Oxoglutarate + L-2,4-Diaminobutanoate (R06977, EC 2.6.1.76). Catalysed by diaminobutyrate-2-oxoglutarate transaminase: ectB (CXX93_14520).
  Pyruvate => Oxaloacetate. ATP + Pyruvate + HCO3- <=> ADP + Orthophosphate + Oxaloacetate (R00344, EC 6.4.1.1). Catalysed by pyruvate carboxylase: CXX93_11280, CXX93_15850.
  3-Methyl-2-oxobutanoic acid => alpha-Isopropylmalate. alpha-Isopropylmalate + CoA <=> Acetyl-CoA + 3-Methyl-2-oxobutanoic acid + H2O (R01213, EC 2.3.3.13). Catalysed by 2-isopropylmalate synthase: leuA (CXX93_04335).
  alpha-Isopropylmalate => (2R,3S)-3-Isopropylmalate. (2R,3S)-3-Isopropylmalate <=> alpha-Isopropylmalate (R10170, EC 4.2.1.33). Catalysed by 3-isopropylmalate/(R)-2-methylmalate dehydratase large subunit: leuC; 3-isopropylmalate/(R)-2-methylmalate dehydratase small subunit: leuD.
  (2R,3S)-3-Isopropylmalate => 4-Methyl-2-oxopentanoate. (2R,3S)-3-Isopropylmalate + NAD+ <=> 4-Methyl-2-oxopentanoate + CO2 + NADH + H+ (R10052, EC 1.1.1.85). Catalysed by 3-isopropylmalate dehydrogenase: CXX93_08870, CXX93_11215.
  L-Glutamate => L-Glutamine. ATP + L-Glutamate + Ammonia <=> ADP + Orthophosphate + L-Glutamine (R00253, EC 6.3.1.2). Catalysed by glutamine synthetase: glnA (CXX93_10455), glnA (CXX93_10515).
  L-Glutamine => L-Glutamate. 2 L-Glutamate + NADP+ <=> L-Glutamine + 2-Oxoglutarate + NADPH + H+ (R00114, EC 1.4.1.13). Catalysed by glutamate synthase (NADPH) large chain: CXX93_02500; glutamate synthase (NADPH) small chain: gltD (CXX93_02495).
  Glycine <=> L-Serine. 5,10-Methylenetetrahydrofolate + Glycine + H2O <=> Tetrahydrofolate + L-Serine (R00945, EC 2.1.2.1). Catalysed by glycine hydroxymethyltransferase: CXX93_15435, CXX93_16625.
  L-Serine => Pyruvate. L-Serine <=> Pyruvate + Ammonia (R00220, EC 4.3.1.19). Catalysed by threonine dehydratase: CXX93_10970.
  2-Oxoglutarate <=> L-Glutamate. L-Alanine + 2-Oxoglutarate <=> Pyruvate + L-Glutamate (R00258, EC 2.6.1.2). Catalysed by alanine-synthesizing transaminase: CXX93_00855.
  (S)-1-Pyrroline-5-carboxylate => L-Proline. L-Proline + NAD+ <=> (S)-1-Pyrroline-5-carboxylate + NADH + H+ (R01248, EC 1.5.1.2). Catalysed by pyrroline-5-carboxylate reductase: proC.
  O-Phospho-L-serine => L-Cysteine. O-Phospho-L-serine + Hydrogen sulfide <=> L-Cysteine + Orthophosphate (R07274, EC 2.5.1.47). Catalysed by cysteine synthase: CXX93_00060, CXX93_19030.
  L-Histidinol => L-Histidine. L-Histidinol + 2 NAD+ + H2O <=> L-Histidine + 2 NADH + 2 H+ (R01158, EC 1.1.1.23). Catalysed by histidinol dehydrogenase: hisD.
  L-Leucine <=> 4-Methyl-2-oxopentanoate. L-Leucine + 2-Oxoglutarate <=> 4-Methyl-2-oxopentanoate + L-Glutamate (R01090, EC 2.6.1.42). Catalysed by branched-chain amino acid aminotransferase: CXX93_10595.

Modules complete in this genome:
  Valine/isoleucine biosynthesis, pyruvate => valine / 2-oxobutanoate => isoleucine (M00019)
  Serine biosynthesis, glycerate-3P => serine (M00020)
  Cysteine biosynthesis, serine => cysteine (M00021)
  Shikimate pathway, phosphoenolpyruvate + erythrose-4P => chorismate (M00022)
  Histidine biosynthesis, PRPP => histidine (M00026)
  Ornithine biosynthesis, glutamate => ornithine (M00028)
  Ectoine biosynthesis, aspartate => ectoine (M00033)
  Citrate cycle, first carbon oxidation, oxaloacetate => 2-oxoglutarate (M00010)
  Glycolysis, core module involving three-carbon compounds (M00002)
  PRPP biosynthesis, ribose-5P => PRPP (M00005)
  Pentose phosphate pathway, non-oxidative phase, fructose-6P => ribose-5P (M00007)
  Proline biosynthesis, glutamate => proline (M00015)
  Lysine biosynthesis, succinyl-DAP pathway, aspartate => lysine (M00016)
  Threonine biosynthesis, aspartate => homoserine => threonine (M00018)
  Isoleucine biosynthesis, threonine => 2-oxobutanoate => isoleucine (M00570)
  Leucine biosynthesis, 2-oxoisovalerate => 2-oxoisocaproate (M00432)
  Arginine biosynthesis, ornithine => arginine (M00844)
